alpha-Linolenic acid metabolism in Vibrio cholerae serotype O1 (strain MJ-1236)
Subsystem of Path2Models BMID000000140745, a genome-scale metabolic model of Vibrio cholerae serotype O1 (strain MJ-1236). It holds 3 reactions and 2 genes.
The model assigns no subsystems; reactions are grouped by the KEGG pathway of their KEGG reaction, so a group may be only a fragment of its pathway. Arrows are two-way because the pipeline did not curate directions.

1. R07899, EC 2.3.1.16
   CoA + OPC4-3-ketoacyl-CoA <=> acetyl-CoA(4-) + jasmonoyl-CoA  (intracellular)
   Genes: VCD_001455 or VCD_003296
   KEGG R07899

2. R07895, EC 2.3.1.16
   CoA + OPC6-3-ketoacyl-CoA <=> acetyl-CoA(4-) + OPC4-CoA  (intracellular)
   Genes: VCD_001455 or VCD_003296
   KEGG R07895

3. R07891, EC 2.3.1.16
   CoA + OPC8-3-ketoacyl-CoA <=> acetyl-CoA(4-) + OPC6-CoA  (intracellular)
   Genes: VCD_001455 or VCD_003296
   KEGG R07891